AGORA2 Lachnobacterium bovis NK4B19: Galactose metabolism
Organism: Lachnobacterium bovis NK4B19
5 reactions and 5 genes.
Reactions are grouped by the subsystem they have in other AGORA2 strains.

1. b-galactosidase, EC 3.2.1.23
   H2O + Lactose => D-Galactose + D-glucose  (cytoplasm)
   Genes: G620_RS0107820 or G620_RS12765

2. Galactokinase, EC 2.7.1.6
   ATP + D-Galactose => ADP + D-galactopyranose 1-phosphate + H+  (cytoplasm)
   Genes: G620_RS0107825

3. Galactose-1-Phosphate Uridylyltransferase, EC 2.7.7.10, 2.7.7.64
   D-galactopyranose 1-phosphate + H+ + UTP <=> Diphosphate + UDP-D-galactose(2-)  (cytoplasm)
   Genes: G620_RS0107830

4. UDPglucose 4-Epimerase, EC 5.1.3.2
   UDPglucose <=> UDP-D-galactose(2-)  (cytoplasm)
   Genes: G620_RS0101700

5. UDPglucose-Hexose-1-Phosphate Uridylyltransferase, EC 2.7.7.12
   D-galactopyranose 1-phosphate + UDPglucose <=> D-Glucose 1-phosphate + UDP-D-galactose(2-)  (cytoplasm)